230 (emmaatlls/git_repository_emma): Selenoamino acid metabolism
Organism: an organism or community that the file does not name
6 reactions and 5 genes.
The model file names no subsystems; reactions are grouped by the subsystem or pathway that their identifiers have in BiGG, VMH, KEGG or MetaCyc, so a group may be only a fragment of its pathway.

1. Se-Adenosylselenohomocysteine hydrolase (SEAHCYSHYD), EC 3.3.1.1
   H2O + Se-Adenosylselenohomocysteine => Adenosine + Selenohomocysteine  (cytosol)
   Genes: OLAFBI_03635

2. Se-Adenosylselenohomocysteine hydrolase (SEAHCYSHYD_1), EC 3.3.1.1
   H2O + Se-Adenosylselenohomocysteine <=> Adenosine + Selenohomocysteine  (cytosol)

3. Selenate adenylyltransferase (SELADT), EC 2.7.7.4
   ATP + H+ + Selenate => Adenylylselenate + Diphosphate  (cytosol)
   Genes: OLAFBI_03549

4. Adenylyl-selenate kinase (ADSELK), EC 2.7.1.25
   Adenylylselenate + ATP => 3'-Phosphoadenylylselenate + ADP + H+  (cytosol)
   Genes: OLAFBI_03549

5. O3-Acetyl-L-serine acetate-lyase (adding hydrogen sulfide), cytosol (ACSERL), EC 2.5.1.47
   O-Acetyl-L-serine + Selenide => Acetate + Selenocysteine  (cytosol)
   Genes: OLAFBI_04671

6. Selenocysteine lyase (nadph) (SELCYSLY3)
   NADPH + Selenocysteine => L-Alanine + NADP+ + Selenide  (cytosol)
   Genes: OLAFBI_00687 or OLAFBI_03230